A KEGG organism pathway
Organism: Marinobacter sp. LQ44 (Prokaryotes > Bacteria > other Gammaproteobacteria > Marinobacter)
The steps and any description are KEGG's general ones. This genome's genes are matched to them by orthology.

Reaction sequence 1
(1) Pyruvate => (S)-2-Acetolactate. (S)-2-Acetolactate + CO2 <=> 2 Pyruvate (R00226, EC 2.2.1.6). Catalysed by acetolactate synthase I/II/III large subunit: ASQ50_07835, ASQ50_15445, ASQ50_16330, ASQ50_17575; acetolactate synthase I/III small subunit: ilvH (ASQ50_15450); acetolactate synthase II small subunit: ASQ50_17570.
(2) (S)-2-Acetolactate <=> 3-Hydroxy-3-methyl-2-oxobutanoic acid (R05071, EC 1.1.1.86). Catalysed by ketol-acid reductoisomerase: ASQ50_15455.
(3) 3-Hydroxy-3-methyl-2-oxobutanoic acid => (R)-2,3-Dihydroxy-3-methylbutanoate. (R)-2,3-Dihydroxy-3-methylbutanoate + NADP+ <=> 3-Hydroxy-3-methyl-2-oxobutanoic acid + NADPH + H+ (R04440, EC 1.1.1.86). Catalysed by ketol-acid reductoisomerase: ASQ50_15455.
* Alternative to steps 2-3: (S)-2-Acetolactate => (R)-2,3-Dihydroxy-3-methylbutanoate. (R)-2,3-Dihydroxy-3-methylbutanoate + NADP+ <=> (S)-2-Acetolactate + NADPH + H+ (R04439, EC 1.1.1.86). Catalysed by ketol-acid reductoisomerase: ASQ50_15455.
(4) (R)-2,3-Dihydroxy-3-methylbutanoate => 3-Methyl-2-oxobutanoic acid. (R)-2,3-Dihydroxy-3-methylbutanoate <=> 3-Methyl-2-oxobutanoic acid + H2O (R04441, EC 4.2.1.9). Catalysed by dihydroxy-acid dehydratase: ASQ50_15780, ASQ50_17565.
(5) 3-Methyl-2-oxobutanoic acid <=> L-Valine. L-Valine + 2-Oxoglutarate <=> 3-Methyl-2-oxobutanoic acid + L-Glutamate (R01214, EC 2.6.1.42). Catalysed by branched-chain amino acid aminotransferase: ASQ50_14975.
(6) New starting compound: 2-Oxobutanoate => (S)-2-Aceto-2-hydroxybutanoate. Pyruvate + 2-Oxobutanoate <=> (S)-2-Aceto-2-hydroxybutanoate + CO2 (R08648, EC 2.2.1.6). Catalysed by acetolactate synthase I/II/III large subunit: ASQ50_07835, ASQ50_15445, ASQ50_16330, ASQ50_17575; acetolactate synthase I/III small subunit: ilvH; acetolactate synthase II small subunit: ASQ50_17570.
(7) (S)-2-Aceto-2-hydroxybutanoate <=> (R)-3-Hydroxy-3-methyl-2-oxopentanoate (R05069, EC 1.1.1.86). Catalysed by ketol-acid reductoisomerase: ASQ50_15455.
(8) (R)-3-Hydroxy-3-methyl-2-oxopentanoate => (R)-2,3-Dihydroxy-3-methylpentanoate. (R)-2,3-Dihydroxy-3-methylpentanoate + NADP+ <=> (R)-3-Hydroxy-3-methyl-2-oxopentanoate + NADPH + H+ (R05068, EC 1.1.1.86). Catalysed by ketol-acid reductoisomerase: ASQ50_15455.
(9) (R)-2,3-Dihydroxy-3-methylpentanoate => (S)-3-Methyl-2-oxopentanoic acid. (R)-2,3-Dihydroxy-3-methylpentanoate <=> (S)-3-Methyl-2-oxopentanoic acid + H2O (R05070, EC 4.2.1.9). Catalysed by dihydroxy-acid dehydratase: ASQ50_15780, ASQ50_17565.
(10) (S)-3-Methyl-2-oxopentanoic acid <=> L-Isoleucine. L-Isoleucine + 2-Oxoglutarate <=> (S)-3-Methyl-2-oxopentanoic acid + L-Glutamate (R02199, EC 2.6.1.42). Catalysed by branched-chain amino acid aminotransferase: ASQ50_14975.

Reaction sequence 2
(1) Oxaloacetate + Acetyl-CoA => Citrate. Citrate + CoA <=> Acetyl-CoA + H2O + Oxaloacetate (R00351, EC 2.3.3.1, 2.3.3.5). Catalysed by citrate synthase: gltA (ASQ50_02260); 2-methylcitrate synthase: ASQ50_00165.
(2) Citrate => Isocitrate. Citrate <=> cis-Aconitate + H2O (R01325, EC 4.2.1.3). Catalysed by aconitate hydratase 2 / 2-methylisocitrate dehydratase: ASQ50_19575; aconitate hydratase A / 2-methylisocitrate dehydratase: ASQ50_12105. Then: Isocitrate <=> cis-Aconitate + H2O (R01900, EC 4.2.1.3). Catalysed by aconitate hydratase 2 / 2-methylisocitrate dehydratase: ASQ50_19575; aconitate hydratase A / 2-methylisocitrate dehydratase: ASQ50_12105. Alternatively: Citrate <=> Isocitrate (R01324, EC 4.2.1.3). Catalysed by aconitate hydratase 2 / 2-methylisocitrate dehydratase: ASQ50_19575; aconitate hydratase A / 2-methylisocitrate dehydratase: ASQ50_12105.
(3) Isocitrate => 2-Oxoglutarate. Isocitrate + NADP+ <=> Oxalosuccinate + NADPH + H+ (R01899, EC 1.1.1.42). Catalysed by isocitrate dehydrogenase: ASQ50_10355. Then: Oxalosuccinate <=> 2-Oxoglutarate + CO2 (R00268, EC 1.1.1.42). Catalysed by isocitrate dehydrogenase: ASQ50_10355. Alternatively: Isocitrate + NADP+ <=> 2-Oxoglutarate + CO2 + NADPH + H+ (R00267, EC 1.1.1.42). Catalysed by isocitrate dehydrogenase: ASQ50_10355.

Reaction sequence 3
(1) 3-Methyl-2-oxobutanoic acid + Acetyl-CoA => alpha-Isopropylmalate. alpha-Isopropylmalate + CoA <=> Acetyl-CoA + 3-Methyl-2-oxobutanoic acid + H2O (R01213, EC 2.3.3.13). Catalysed by 2-isopropylmalate synthase: ASQ50_15500, ASQ50_20180.
(2) alpha-Isopropylmalate => (2R,3S)-3-Isopropylmalate. alpha-Isopropylmalate <=> 2-Isopropylmaleate + H2O (R03968, EC 4.2.1.33). Catalysed by 3-isopropylmalate/(R)-2-methylmalate dehydratase large subunit: ASQ50_00620; 3-isopropylmalate/(R)-2-methylmalate dehydratase small subunit: ASQ50_00625. Then: (2R,3S)-3-Isopropylmalate <=> 2-Isopropylmaleate + H2O (R04001, EC 4.2.1.33). Catalysed by 3-isopropylmalate/(R)-2-methylmalate dehydratase large subunit: ASQ50_00620; 3-isopropylmalate/(R)-2-methylmalate dehydratase small subunit: ASQ50_00625.
(3) (2R,3S)-3-Isopropylmalate => 4-Methyl-2-oxopentanoate. (2R,3S)-3-Isopropylmalate + NAD+ <=> (2S)-2-Isopropyl-3-oxosuccinate + NADH + H+ (R04426, EC 1.1.1.85). Catalysed by 3-isopropylmalate dehydrogenase: ASQ50_00630. Then: 4-Methyl-2-oxopentanoate + CO2 <=> (2S)-2-Isopropyl-3-oxosuccinate (R01652). Non-enzymatic.

Reaction sequence 4
(1) L-Aspartate => 4-Phospho-L-aspartate. ATP + L-Aspartate <=> ADP + 4-Phospho-L-aspartate (R00480, EC 2.7.2.4). Catalysed by aspartate kinase: ASQ50_03255, ASQ50_10130.
(2) 4-Phospho-L-aspartate => L-Aspartate 4-semialdehyde. L-Aspartate 4-semialdehyde + Orthophosphate + NADP+ <=> 4-Phospho-L-aspartate + NADPH + H+ (R02291, EC 1.2.1.11). Catalysed by aspartate-semialdehyde dehydrogenase: ASQ50_00635.
(3) L-Aspartate 4-semialdehyde => L-2,4-Diaminobutanoate. L-Glutamate + L-Aspartate 4-semialdehyde <=> 2-Oxoglutarate + L-2,4-Diaminobutanoate (R06977, EC 2.6.1.76). Catalysed by diaminobutyrate-2-oxoglutarate transaminase: ASQ50_10135.
(4) L-2,4-Diaminobutanoate => N(gamma)-Acetyldiaminobutyrate. L-2,4-Diaminobutanoate + Acetyl-CoA <=> N(gamma)-Acetyldiaminobutyrate + CoA (R06978, EC 2.3.1.178). Catalysed by L-2,4-diaminobutyric acid acetyltransferase: ASQ50_10140.
(5) N(gamma)-Acetyldiaminobutyrate => Ectoine. N(gamma)-Acetyldiaminobutyrate <=> H2O + Ectoine (R06979, EC 4.2.1.108). Catalysed by L-ectoine synthase: ectC (ASQ50_10410).

Reaction sequence 5 (genes listed for only part of it)
(1) L-Glutamate => N-Acetyl-L-glutamate. Acetyl-CoA + L-Glutamate <=> CoA + N-Acetyl-L-glutamate (R00259, EC 2.3.1.1). Catalysed by glutamate N-acetyltransferase / amino-acid N-acetyltransferase: argJ (ASQ50_15685); amino-acid N-acetyltransferase: ASQ50_12660.
(2) N-Acetyl-L-glutamate => N-Acetyl-L-glutamate 5-phosphate. ATP + N-Acetyl-L-glutamate <=> ADP + N-Acetyl-L-glutamate 5-phosphate (R02649, EC 2.7.2.8). Catalysed by acetylglutamate kinase: ASQ50_12645.
(3) N-Acetyl-L-glutamate 5-phosphate => N-Acetyl-L-glutamate 5-semialdehyde. N-Acetyl-L-glutamate 5-semialdehyde + Orthophosphate + NADP+ <=> N-Acetyl-L-glutamate 5-phosphate + NADPH + H+ (R03443, EC 1.2.1.38). Catalysed by N-acetyl-gamma-glutamyl-phosphate reductase: ASQ50_14445.
(4) N-Acetyl-L-glutamate 5-semialdehyde => N-Acetylornithine. Reaction R02283. No gene is listed for this step.
(5) N-Acetylornithine => L-Ornithine. N-Acetylornithine + H2O <=> Acetate + L-Ornithine (R00669, EC 3.5.1.16). Catalysed by acetylornithine deacetylase: ASQ50_12655. Alternatively: N-Acetylornithine + L-Glutamate <=> L-Ornithine + N-Acetyl-L-glutamate (R02282, EC 2.3.1.35). Catalysed by glutamate N-acetyltransferase / amino-acid N-acetyltransferase: argJ.

Reaction sequence 6 (genes listed for only part of it)
(1) Pyruvate => (R)-2-Methylmalate. Reaction R07399. No gene is listed for this step.
(2) (R)-2-Methylmalate => 2-Methylmaleate. (R)-2-Methylmalate <=> 2-Methylmaleate + H2O (R03896, EC 4.2.1.35). Catalysed by 3-isopropylmalate/(R)-2-methylmalate dehydratase large subunit: ASQ50_00620; 3-isopropylmalate/(R)-2-methylmalate dehydratase small subunit: ASQ50_00625.
(3) 2-Methylmaleate => D-erythro-3-Methylmalate. 2-Methylmaleate + H2O <=> D-erythro-3-Methylmalate (R03898, EC 4.2.1.35). Catalysed by 3-isopropylmalate/(R)-2-methylmalate dehydratase large subunit: ASQ50_00620; 3-isopropylmalate/(R)-2-methylmalate dehydratase small subunit: ASQ50_00625.
(4) D-erythro-3-Methylmalate => 2-Oxobutanoate. 2-Oxobutanoate + CO2 + NADH + H+ <=> D-erythro-3-Methylmalate + NAD+ (R00994, EC 1.1.1.85). Catalysed by 3-isopropylmalate dehydrogenase: ASQ50_00630.

Further reactions
* 2-Oxoglutarate <=> L-Glutamate. L-Alanine + 2-Oxoglutarate <=> Pyruvate + L-Glutamate (R00258, EC 2.6.1.2). Catalysed by alanine-synthesizing transaminase: ASQ50_19975.
* Links 2-Oxoglutarate + L-Phenylalanine and L-Glutamate + Phenylpyruvate. L-Phenylalanine + 2-Oxoglutarate <=> Phenylpyruvate + L-Glutamate (R00694, EC 2.6.1.1). Catalysed by aspartate aminotransferase: ASQ50_02915, ASQ50_12905.
* Links 2-Oxoglutarate + L-Tyrosine and L-Glutamate + 3-(4-Hydroxyphenyl)pyruvate. L-Tyrosine + 2-Oxoglutarate <=> 3-(4-Hydroxyphenyl)pyruvate + L-Glutamate (R00734, EC 2.6.1.1). Catalysed by aspartate aminotransferase: ASQ50_02915, ASQ50_12905.
* 2-Oxoglutarate => Succinyl-CoA. 2-Oxoglutarate + CoA + NAD+ <=> Succinyl-CoA + CO2 + NADH + H+ (R08549, EC 1.2.1.105). Catalysed by 2-oxoglutarate dehydrogenase E1 component: ASQ50_02235; dihydrolipoyl dehydrogenase: ASQ50_02225, ASQ50_13065; 2-oxoglutarate dehydrogenase E2 component (dihydrolipoamide succinyltransferase): ASQ50_02230.
* 2-Oxoadipate => Glutaryl-CoA. 2-Oxoadipate + CoA + NAD+ <=> Glutaryl-CoA + CO2 + NADH + H+ (R01933, EC 1.2.1.-). Catalysed by dihydrolipoyl dehydrogenase: ASQ50_02225, ASQ50_13065; 2-oxoglutarate dehydrogenase E2 component (dihydrolipoamide succinyltransferase): ASQ50_02230.
* Pyruvate => Acetyl-CoA. Pyruvate + CoA + NAD+ <=> Acetyl-CoA + CO2 + NADH + H+ (R00209, EC 1.2.1.104). Catalysed by pyruvate dehydrogenase E1 component: aceE (ASQ50_07565); dihydrolipoyl dehydrogenase: ASQ50_02225, ASQ50_13065; pyruvate dehydrogenase E2 component (dihydrolipoyllysine-residue acetyltransferase): ASQ50_07560.
* 3-Methyl-2-oxobutanoic acid => 2-Methylpropanoyl-CoA. 3-Methyl-2-oxobutanoic acid + CoA + NAD+ <=> 2-Methylpropanoyl-CoA + CO2 + NADH + H+ (R01210, EC 1.2.1.25). Catalysed by 2-oxoisovalerate dehydrogenase E1 component subunit alpha: ASQ50_16975; 2-oxoisovalerate dehydrogenase E1 component subunit beta: ASQ50_16980; dihydrolipoyl dehydrogenase: ASQ50_02225, ASQ50_13065; 2-oxoisovalerate dehydrogenase E2 component (dihydrolipoyl transacylase): ASQ50_16985.
* 2-Oxobutanoate <=> (S)-2-Aminobutanoate. (S)-2-Aminobutanoate + 2-Oxoglutarate <=> 2-Oxobutanoate + L-Glutamate (R10991, EC 2.6.1.42). Catalysed by branched-chain amino acid aminotransferase: ASQ50_14975.
* (S)-3-Methyl-2-oxopentanoic acid => (S)-2-Methylbutanoyl-CoA. (S)-3-Methyl-2-oxopentanoic acid + CoA + NAD+ <=> (S)-2-Methylbutanoyl-CoA + CO2 + NADH + H+ (R03171, EC 1.2.1.25). Catalysed by 2-oxoisovalerate dehydrogenase E1 component subunit alpha: ASQ50_16975; 2-oxoisovalerate dehydrogenase E1 component subunit beta: ASQ50_16980; dihydrolipoyl dehydrogenase: ASQ50_02225, ASQ50_13065; 2-oxoisovalerate dehydrogenase E2 component (dihydrolipoyl transacylase): ASQ50_16985.
* Oxaloacetate <=> L-Aspartate. L-Aspartate + 2-Oxoglutarate <=> Oxaloacetate + L-Glutamate (R00355, EC 2.6.1.1). Catalysed by aspartate aminotransferase: ASQ50_02915, ASQ50_12905.
* alpha-Isopropylmalate => (2R,3S)-3-Isopropylmalate. (2R,3S)-3-Isopropylmalate <=> alpha-Isopropylmalate (R10170, EC 4.2.1.33). Catalysed by 3-isopropylmalate/(R)-2-methylmalate dehydratase large subunit: ASQ50_00620; 3-isopropylmalate/(R)-2-methylmalate dehydratase small subunit: ASQ50_00625.
* (2R,3S)-3-Isopropylmalate => 4-Methyl-2-oxopentanoate. (2R,3S)-3-Isopropylmalate + NAD+ <=> 4-Methyl-2-oxopentanoate + CO2 + NADH + H+ (R10052, EC 1.1.1.85). Catalysed by 3-isopropylmalate dehydrogenase: ASQ50_00630.
* 4-Methyl-2-oxopentanoate <=> L-Leucine. L-Leucine + 2-Oxoglutarate <=> 4-Methyl-2-oxopentanoate + L-Glutamate (R01090, EC 2.6.1.42). Catalysed by branched-chain amino acid aminotransferase: ASQ50_14975.
* 4-Methyl-2-oxopentanoate => 3-Methylbutanoyl-CoA. 4-Methyl-2-oxopentanoate + CoA + NAD+ <=> 3-Methylbutanoyl-CoA + CO2 + NADH + H+ (R01651, EC 1.2.1.25). Catalysed by 2-oxoisovalerate dehydrogenase E1 component subunit alpha: ASQ50_16975; 2-oxoisovalerate dehydrogenase E1 component subunit beta: ASQ50_16980; dihydrolipoyl dehydrogenase: ASQ50_02225, ASQ50_13065; 2-oxoisovalerate dehydrogenase E2 component (dihydrolipoyl transacylase): ASQ50_16985.
* 2-(2'-Methylthio)ethylmalic acid <=> 3-(2'-Methylthio)ethylmalic acid (R08620, EC 4.2.1.170). Catalysed by 3-isopropylmalate/(R)-2-methylmalate dehydratase large subunit: ASQ50_00620.
* Links 2-Oxo-5-methylthiopentanoic acid and Homomethionine. 2-Oxo-5-methylthiopentanoic acid + L-Amino acid <=> Homomethionine + 2-Oxo acid (R08622, EC 2.6.1.-). Catalysed by branched-chain amino acid aminotransferase: ASQ50_14975.
* 2-(3'-Methylthio)propylmalic acid <=> 3-(3'-Methylthio)propylmalic acid (R08624, EC 4.2.1.170). Catalysed by 3-isopropylmalate/(R)-2-methylmalate dehydratase large subunit: ASQ50_00620.
* Links 2-Oxo-6-methylthiohexanoic acid and Dihomomethionine. 2-Oxo-6-methylthiohexanoic acid + L-Amino acid <=> Dihomomethionine + 2-Oxo acid (R08626, EC 2.6.1.-). Catalysed by branched-chain amino acid aminotransferase: ASQ50_14975.
* 2-(4'-Methylthio)butylmalic acid <=> 3-(4'-Methylthio)butylmalic acid (R08628, EC 4.2.1.170). Catalysed by 3-isopropylmalate/(R)-2-methylmalate dehydratase large subunit: ASQ50_00620.
* 2-(5'-Methylthio)pentylmalic acid <=> 3-(5'-Methylthio)pentylmalic acid (R08634, EC 4.2.1.170). Catalysed by 3-isopropylmalate/(R)-2-methylmalate dehydratase large subunit: ASQ50_00620.
* 2-(6'-Methylthio)hexylmalic acid <=> 3-(6'-Methylthio)hexylmalic acid (R08641, EC 4.2.1.170). Catalysed by 3-isopropylmalate/(R)-2-methylmalate dehydratase large subunit: ASQ50_00620.
* 2-(7'-Methylthio)heptylmalic acid <=> 3-(7'-Methylthio)heptylmalic acid (R08645, EC 4.2.1.170). Catalysed by 3-isopropylmalate/(R)-2-methylmalate dehydratase large subunit: ASQ50_00620.

The pathway described above: 2-Oxocarboxylic acid metabolism - Marinobacter sp. LQ44
KEGG pathway mlq01210
Class: Pathway map

Modules complete in this genome
* Valine/isoleucine biosynthesis, pyruvate => valine / 2-oxobutanoate => isoleucine (M00019)
* Ectoine biosynthesis, aspartate => ectoine (M00033)
* Citrate cycle, first carbon oxidation, oxaloacetate => 2-oxoglutarate (M00010)
* Citrate cycle, second carbon oxidation, 2-oxoglutarate => oxaloacetate (M00011)
* Leucine biosynthesis, 2-oxoisovalerate => 2-oxoisocaproate (M00432)
* Pyruvate oxidation, pyruvate => acetyl-CoA (M00307)
